One subsystem of SRR9219957.asm1 (Gibbons-Lab/2021_microbiome_course_data), a genome-scale metabolic model of an organism or community that the file does not name: 15 reactions and 10 genes.
The model file names no subsystems; reactions are grouped by the subsystem or pathway that their identifiers have in BiGG, VMH, KEGG or MetaCyc, so a group may be only a fragment of its pathway.

reaction | equation | compartment | EC | gene rule | PMID
Alcohol dehydrogenase (butanol) NADP depnedent | Butanol + Nicotinamide adenine dinucleotide phosphate => Butanal + H+ + Nicotinamide adenine dinucleotide phosphate - reduced | cytosol | 1.1.1.-, 1.1.1.1, 1.1.1.188, 1.1.1.2, 1.1.1.21 | k141_27_159 | -
Butanol synthase | Butanal + H+ + Nicotinamide adenine dinucleotide - reduced <=> 1-Butanol + Nicotinamide adenine dinucleotide | cytosol | 1.1.1.- | k141_18_60 or k141_27_159 | -
Butanol synthase (NADPH) | Butanal + H+ + Nicotinamide adenine dinucleotide phosphate - reduced => 1-Butanol + Nicotinamide adenine dinucleotide phosphate | cytosol | 1.1.1.-, 1.1.1.1, 1.1.1.188, 1.1.1.2, 1.1.1.21 | k141_27_159 | -
3-HYDROXYBUTYRATE-DEHYDROGENASE-RXN | (R)-3-Hydroxybutanoate + Nicotinamide adenine dinucleotide <=> Acetoacetate + H+ + Nicotinamide adenine dinucleotide - reduced | cytosol | 1.1.1.30 | k141_44_40 | -
BNOCA | Butanoyl-CoA + H+ + Nicotinamide adenine dinucleotide phosphate - reduced => Butanal + Coenzyme A + Nicotinamide adenine dinucleotide phosphate | cytosol | - | k141_27_159 | -
Butyryl-coA reductase (NADH) | Butanoyl-CoA + H+ + Nicotinamide adenine dinucleotide - reduced => Butanal + Coenzyme A + Nicotinamide adenine dinucleotide | cytosol | 1.2.1.10, 1.2.1.57, 1.2.1.87 | k141_27_159 | -
Butyrate kinase | ATP + Butyrate (n-C4:0) <=> ADP + Butanoyl phosphate | cytosol | 2.7.2.7 | - | -
Phosphate butyryltransferase | Butanoyl-CoA + Phosphate <=> Butanoyl phosphate + Coenzyme A | cytosol | 2.3.1.19 | k141_58_312 | -
HCO3 equilibration reaction | CO2 + H2O <=> H+ + Bicarbonate | cytosol | 4.2.1.1 | none (spontaneous) | -
HMGL_2 | Hydroxymethylglutaryl CoA => Acetoacetate + Acetyl-CoA | cytosol | - | k141_31_8 | -
AAAN | Acetaldehyde + Acetyl-CoA + H+ + Nicotinamide adenine dinucleotide - reduced <=> S-acetoin + Coenzyme A + Nicotinamide adenine dinucleotide | cytosol | - | k141_17_47 and k141_17_48 and k141_22_8 | -
Acetoin dehydrogenase | R Acetoin + Nicotinamide adenine dinucleotide => Diacetyl + H+ + Nicotinamide adenine dinucleotide - reduced | cytosol | 1.1.1.303 | k141_7_36 | -
ACTD_1 | Diacetyl + Nicotinamide adenine dinucleotide - reduced + H+ => R Acetoin + Nicotinamide adenine dinucleotide | cytosol | - | k141_23_18 | -
Acetoin dehydrogenase | R Acetoin + Nicotinamide adenine dinucleotide phosphate => Diacetyl + H+ + Nicotinamide adenine dinucleotide phosphate - reduced | cytosol | - | k141_7_36 | -
SAOR | Diacetyl + Nicotinamide adenine dinucleotide - reduced + H+ => S-acetoin + Nicotinamide adenine dinucleotide | cytosol | - | k141_23_18 | -

Subsystem: Butanoate metabolism